Transport, extracellular in Oscillibacter sp KLE 1745
Subsystem of AGORA2 Oscillibacter sp KLE 1745, a genome-scale metabolic model of Oscillibacter sp KLE 1745, version 2.01. It holds 113 reactions and 111 genes.
Reactions are grouped by the subsystem they have in other AGORA2 strains.

- meso-2,6-Diaminoheptanedioate [extracellular] + H+ [extracellular] <=> meso-2,6-Diaminoheptanedioate [cytoplasm] + H+ [cytoplasm]. meso-2,6-Diaminoheptanedioate transport via proton symport, reversible, no gene assigned.
- 3-Hydroxyphenylacetate [extracellular] + H+ [extracellular] <=> 3-Hydroxyphenylacetate [cytoplasm] + H+ [cytoplasm]. 3-Hydroxyphenylacetate transport in via proton symport reversible, no gene assigned.
- (3,4-dihydroxyphenyl)acetate [extracellular] + H+ [extracellular] <=> (3,4-dihydroxyphenyl)acetate [cytoplasm] + H+ [cytoplasm]. (3,4-dihydroxyphenyl)acetate transport in via proton symport reversible, no gene assigned.
- Acetaldehyde [extracellular] <=> Acetaldehyde [cytoplasm]. Acetaldehyde Reversible Transport, no gene assigned.
- Acetate [extracellular] <=> Acetate [cytoplasm]. acetate transporter, no gene assigned.
- Adenine [extracellular] + H+ [extracellular] <=> Adenine [cytoplasm] + H+ [cytoplasm]. adenine transport in via proton symport, reversible, no gene assigned.
- L-alanyl-L-aspartate [extracellular] + ATP [cytoplasm] + H2O [cytoplasm] => ADP [cytoplasm] + L-alanyl-L-aspartate [cytoplasm] + H+ [cytoplasm] + phosphate [cytoplasm]. L-alanyl-L-aspartate transport via ABC system, encoded by HMPREF1546_RS15120 or HMPREF1546_RS11030 or HMPREF1546_RS13230 or HMPREF1546_RS15130 or HMPREF1546_RS13225 or HMPREF1546_RS15125 or HMPREF1546_RS12725 or HMPREF1546_RS13210 or HMPREF1546_RS16300 or HMPREF1546_RS15275 or HMPREF1546_RS11050 or HMPREF1546_RS15140 or HMPREF1546_RS05330 or HMPREF1546_RS08050.
- L-alanyl-L-glutamine [extracellular] + ATP [cytoplasm] + H2O [cytoplasm] => ADP [cytoplasm] + L-alanyl-L-glutamine [cytoplasm] + H+ [cytoplasm] + phosphate [cytoplasm]. L-alanyl-L-glutamine transport via ABC system, encoded by HMPREF1546_RS13230 or HMPREF1546_RS11030 or HMPREF1546_RS15120 or HMPREF1546_RS15130 or HMPREF1546_RS15125 or HMPREF1546_RS13225 or HMPREF1546_RS11050 or HMPREF1546_RS16300 or HMPREF1546_RS15275 or HMPREF1546_RS13210 or HMPREF1546_RS12725 or HMPREF1546_RS05330 or HMPREF1546_RS08050 or HMPREF1546_RS15140.
- L-alanyl-L-glutamate [extracellular] + ATP [cytoplasm] + H2O [cytoplasm] => ADP [cytoplasm] + L-alanyl-L-glutamate [cytoplasm] + H+ [cytoplasm] + phosphate [cytoplasm]. L-alanyl-L-glutamate transport via ABC system, encoded by HMPREF1546_RS13230 or HMPREF1546_RS11030 or HMPREF1546_RS15120 or HMPREF1546_RS15130 or HMPREF1546_RS15125 or HMPREF1546_RS13225 or HMPREF1546_RS11050 or HMPREF1546_RS16300 or HMPREF1546_RS15275 or HMPREF1546_RS12725 or HMPREF1546_RS13210 or HMPREF1546_RS08050 or HMPREF1546_RS05330 or HMPREF1546_RS15140.
- L-alanylglycine [extracellular] + ATP [cytoplasm] + H2O [cytoplasm] => ADP [cytoplasm] + L-alanylglycine [cytoplasm] + H+ [cytoplasm] + phosphate [cytoplasm]. L-alanylglycine transport via ABC system, encoded by HMPREF1546_RS15120 or HMPREF1546_RS11030 or HMPREF1546_RS13230 or HMPREF1546_RS15130 or HMPREF1546_RS15125 or HMPREF1546_RS13225 or HMPREF1546_RS15275 or HMPREF1546_RS16300 or HMPREF1546_RS11050 or HMPREF1546_RS13210 or HMPREF1546_RS12725 or HMPREF1546_RS08050 or HMPREF1546_RS05330 or HMPREF1546_RS15140.
- L-alanyl-L-histidine [extracellular] + ATP [cytoplasm] + H2O [cytoplasm] => ADP [cytoplasm] + L-alanyl-L-histidine [cytoplasm] + H+ [cytoplasm] + phosphate [cytoplasm]. L-alanyl-L-histidine transport via ABC system, encoded by HMPREF1546_RS13230 or HMPREF1546_RS15120 or HMPREF1546_RS11030 or HMPREF1546_RS15130 or HMPREF1546_RS13225 or HMPREF1546_RS15125 or HMPREF1546_RS11050 or HMPREF1546_RS16300 or HMPREF1546_RS15275 or HMPREF1546_RS12725 or HMPREF1546_RS13210 or HMPREF1546_RS08050 or HMPREF1546_RS05330 or HMPREF1546_RS15140.
- L-alanyl-L-leucine [extracellular] + ATP [cytoplasm] + H2O [cytoplasm] => ADP [cytoplasm] + L-alanyl-L-leucine [cytoplasm] + H+ [cytoplasm] + phosphate [cytoplasm]. L-alanyl-L-leucine transport via ABC system, encoded by HMPREF1546_RS15120 or HMPREF1546_RS11030 or HMPREF1546_RS13230 or HMPREF1546_RS15130 or HMPREF1546_RS15125 or HMPREF1546_RS13225 or HMPREF1546_RS12725 or HMPREF1546_RS13210 or HMPREF1546_RS15275 or HMPREF1546_RS16300 or HMPREF1546_RS11050 or HMPREF1546_RS05330 or HMPREF1546_RS08050 or HMPREF1546_RS15140.
- L-alanyl-L-threonine [extracellular] + ATP [cytoplasm] + H2O [cytoplasm] => ADP [cytoplasm] + L-alanyl-L-threonine [cytoplasm] + H+ [cytoplasm] + phosphate [cytoplasm]. L-alanyl-L-threonine transport via ABC system, encoded by HMPREF1546_RS11030 or HMPREF1546_RS15120 or HMPREF1546_RS13230 or HMPREF1546_RS15130 or HMPREF1546_RS13225 or HMPREF1546_RS15125 or HMPREF1546_RS13210 or HMPREF1546_RS12725 or HMPREF1546_RS16300 or HMPREF1546_RS15275 or HMPREF1546_RS11050 or HMPREF1546_RS08050 or HMPREF1546_RS05330 or HMPREF1546_RS15140.
- L-alanine [extracellular] + Sodium [extracellular] <=> L-alanine [cytoplasm] + Sodium [cytoplasm]. Alanine-Sodium symporter, encoded by HMPREF1546_RS02795.
- Allantoin [extracellular] + H+ [extracellular] <=> Allantoin [cytoplasm] + H+ [cytoplasm]. Allatoin transport in via proton symport, encoded by HMPREF1546_RS05060.
- L-arabinose [extracellular] + ATP [cytoplasm] + H2O [cytoplasm] => ADP [cytoplasm] + L-arabinose [cytoplasm] + H+ [cytoplasm] + phosphate [cytoplasm]. L-arabinose transport via ABC system (EC 3.6.3.17), encoded by HMPREF1546_RS11695.
- Arsenobetaine [extracellular] + ATP [cytoplasm] + H2O [cytoplasm] => ADP [cytoplasm] + Arsenobetaine [cytoplasm] + H+ [cytoplasm] + phosphate [cytoplasm]. arsenobetaine transport in via ABC system, encoded by unknown gene and HMPREF1546_RS05700 and HMPREF1546_RS05700.
- (R)-3-hydroxybutyrate [extracellular] <=> (R)-3-hydroxybutyrate [cytoplasm]. Transport of (R)-3-hydroxybutanoate [extraorganism-cytosol](passive), encoded by HMPREF1546_RS06970 or HMPREF1546_RS01140.
- ATP [cytoplasm] + Biotin [extracellular] + H2O [cytoplasm] => ADP [cytoplasm] + Biotin [cytoplasm] + H+ [cytoplasm] + phosphate [cytoplasm]. Biotin transport via ABC system, encoded by HMPREF1546_RS06420.
- Butyrate [extracellular] + H+ [extracellular] <=> Butyrate [cytoplasm] + H+ [cytoplasm]. Butyrate Transport via Proton Symport, Reversible, no gene assigned.
- calcium(2+) [extracellular] + H+ [cytoplasm] => calcium(2+) [cytoplasm] + H+ [extracellular]. Calcium transport via proton antiport, irreversible, no gene assigned.
- ATP [cytoplasm] + Cadmium [cytoplasm] + H2O [cytoplasm] => ADP [cytoplasm] + Cadmium [extracellular] + H+ [cytoplasm] + phosphate [cytoplasm]. cadmium transport out via ABC system (EC 3.6.3.3, 3.6.3.46), encoded by HMPREF1546_RS15090 or HMPREF1546_RS09440 or HMPREF1546_RS10965 or HMPREF1546_RS16740 or HMPREF1546_RS08860 or HMPREF1546_RS11355 or HMPREF1546_RS15085.
- ATP [cytoplasm] + L-cysteinylglycine [extracellular] + H2O [cytoplasm] => ADP [cytoplasm] + L-cysteinylglycine [cytoplasm] + H+ [cytoplasm] + phosphate [cytoplasm]. L-cysteinylglycine transport via ABC system, encoded by HMPREF1546_RS11030 or HMPREF1546_RS15120 or HMPREF1546_RS13230 or HMPREF1546_RS15130 or HMPREF1546_RS13225 or HMPREF1546_RS15125 or HMPREF1546_RS16300 or HMPREF1546_RS15275 or HMPREF1546_RS11050 or HMPREF1546_RS12725 or HMPREF1546_RS13210 or HMPREF1546_RS15140 or HMPREF1546_RS08050 or HMPREF1546_RS05330.
- CO2 [extracellular] <=> CO2 [cytoplasm]. CO2 Transporter via Diffusion, no gene assigned.
- Co2+ [cytoplasm] <=> Co2+ [extracellular]. cobalt transport in/out via permease (no H+), encoded by HMPREF1546_RS13445.
- chromate [cytoplasm] + H+ [extracellular] <=> chromate [extracellular] + H+ [cytoplasm]. chromate transport out via proton antiport, encoded by HMPREF1546_RS16160 or HMPREF1546_RS01220 or HMPREF1546_RS01225.
- cytosine [extracellular] + H+ [extracellular] => cytosine [cytoplasm] + H+ [cytoplasm]. cytosine transport in via proton symport, encoded by HMPREF1546_RS05060.
- ATP [cytoplasm] + crotonobetaine [extracellular] + H2O [cytoplasm] => ADP [cytoplasm] + crotonobetaine [cytoplasm] + H+ [cytoplasm] + phosphate [cytoplasm]. Crotono-betaine ABC transport, encoded by HMPREF1546_RS05700 and HMPREF1546_RS05700 and unknown gene.
- 2-Dehydro-3-deoxy-D-gluconate [extracellular] + H+ [extracellular] <=> 2-Dehydro-3-deoxy-D-gluconate [cytoplasm] + H+ [cytoplasm]. 2-dehydro-3-deoxy-D-gluconate transport via proton symport, reversible, encoded by HMPREF1546_RS14900 or HMPREF1546_RS08685.
- ATP [cytoplasm] + 2-deoxy-D-ribose [extracellular] + H2O [cytoplasm] => ADP [cytoplasm] + 2-deoxy-D-ribose [cytoplasm] + H+ [cytoplasm] + phosphate [cytoplasm]. Deoxyribose transport via ABC system, encoded by (HMPREF1546_RS14355 or HMPREF1546_RS05160 or HMPREF1546_RS05155 or HMPREF1546_RS16440 or HMPREF1546_RS16495 or HMPREF1546_RS03895) and unknown gene and (HMPREF1546_RS04000 or HMPREF1546_RS16490 or HMPREF1546_RS16445 or HMPREF1546_RS03890 or HMPREF1546_RS14360) and unknown gene.
- H+ [extracellular] + D-lactate [extracellular] <=> H+ [cytoplasm] + D-lactate [cytoplasm]. D-Lactate Transport via Proton Symport, no gene assigned.
- Ethanolamine [extracellular] + H+ [extracellular] => Ethanolamine [cytoplasm] + H+ [cytoplasm]. Ethanolamine transport in via proton symport, encoded by HMPREF1546_RS01600.
- Ethanol [extracellular] + H+ [extracellular] <=> Ethanol [cytoplasm] + H+ [cytoplasm]. ethanol reversible transport via proton symport, no gene assigned.
- ATP [cytoplasm] + Fe2+ [extracellular] + H2O [cytoplasm] => ADP [cytoplasm] + Fe2+ [cytoplasm] + H+ [cytoplasm] + phosphate [cytoplasm]. iron (II) transport via ABC system, encoded by HMPREF1546_RS09340 or HMPREF1546_RS14155.
- ATP [cytoplasm] + Fe3+ [extracellular] + H2O [cytoplasm] => ADP [cytoplasm] + Fe3+ [cytoplasm] + H+ [cytoplasm] + phosphate [cytoplasm]. iron (III) transport via ABC system (EC 3.6.3.30), no gene assigned.
- Folate [extracellular] + H+ [extracellular] <=> Folate [cytoplasm] + H+ [cytoplasm]. Folate Transport via Proton Symport, no gene assigned.
- Formate [extracellular] <=> Formate [cytoplasm]. formate transport via diffusion, no gene assigned.
- Fumarate [extracellular] + H+ [extracellular] <=> Fumarate [cytoplasm] + H+ [cytoplasm]. fumarate reversible transport via symport, encoded by HMPREF1546_RS10030 or HMPREF1546_RS07000 or HMPREF1546_RS11230.
- ATP [cytoplasm] + gamma-butyrobetaine [extracellular] + H2O [cytoplasm] => ADP [cytoplasm] + gamma-butyrobetaine [cytoplasm] + H+ [cytoplasm] + phosphate [cytoplasm]. gbbtn[c] ABC transport, encoded by unknown gene and HMPREF1546_RS05700 and HMPREF1546_RS05700.
- ATP [cytoplasm] + D-glucose [extracellular] + H2O [cytoplasm] => ADP [cytoplasm] + D-glucose [cytoplasm] + H+ [cytoplasm] + phosphate [cytoplasm]. D-glucose transport via ABC system (EC 3.6.3.17), encoded by HMPREF1546_RS11695.
- L-glutamate [extracellular] + H+ [extracellular] <=> L-glutamate [cytoplasm] + H+ [cytoplasm]. L-glutamate transport via proton symport, reversible, encoded by HMPREF1546_RS05970.
- ATP [cytoplasm] + Glycyl-L-asparagine [extracellular] + H2O [cytoplasm] => ADP [cytoplasm] + Glycyl-L-asparagine [cytoplasm] + H+ [cytoplasm] + phosphate [cytoplasm]. Glycyl-L-asparagine transport via ABC system, encoded by HMPREF1546_RS11030 or HMPREF1546_RS15120 or HMPREF1546_RS13230 or HMPREF1546_RS15130 or HMPREF1546_RS13225 or HMPREF1546_RS15125 or HMPREF1546_RS15275 or HMPREF1546_RS16300 or HMPREF1546_RS11050 or HMPREF1546_RS13210 or HMPREF1546_RS12725 or HMPREF1546_RS15140 or HMPREF1546_RS05330 or HMPREF1546_RS08050.
- ATP [cytoplasm] + Glycyl-L-aspartate [extracellular] + H2O [cytoplasm] => ADP [cytoplasm] + Glycyl-L-aspartate [cytoplasm] + H+ [cytoplasm] + phosphate [cytoplasm]. Glycyl-L-aspartate transport via ABC system, encoded by HMPREF1546_RS11030 or HMPREF1546_RS15120 or HMPREF1546_RS13230 or HMPREF1546_RS15130 or HMPREF1546_RS15125 or HMPREF1546_RS13225 or HMPREF1546_RS13210 or HMPREF1546_RS12725 or HMPREF1546_RS16300 or HMPREF1546_RS15275 or HMPREF1546_RS11050 or HMPREF1546_RS15140 or HMPREF1546_RS08050 or HMPREF1546_RS05330.
- ATP [cytoplasm] + glycine betaine [extracellular] + H2O [cytoplasm] => ADP [cytoplasm] + glycine betaine [cytoplasm] + H+ [cytoplasm] + phosphate [cytoplasm]. Glycine betaine transport via ABC system, encoded by (unknown gene and HMPREF1546_RS05700 and HMPREF1546_RS05700) or HMPREF1546_RS01705 or HMPREF1546_RS05695 or HMPREF1546_RS07015 or HMPREF1546_RS01710 or HMPREF1546_RS05705 or HMPREF1546_RS01715.
- ATP [cytoplasm] + Gly-Cys [extracellular] + H2O [cytoplasm] => ADP [cytoplasm] + Gly-Cys [cytoplasm] + H+ [cytoplasm] + phosphate [cytoplasm]. Gly-Cys ABC transporter, encoded by HMPREF1546_RS15120 or HMPREF1546_RS11030 or HMPREF1546_RS13230 or HMPREF1546_RS15130 or HMPREF1546_RS13225 or HMPREF1546_RS15125 or HMPREF1546_RS13210 or HMPREF1546_RS12725 or HMPREF1546_RS11050 or HMPREF1546_RS16300 or HMPREF1546_RS15275 or HMPREF1546_RS08050 or HMPREF1546_RS05330 or HMPREF1546_RS15140.
- ATP [cytoplasm] + Glycyl-L-glutamine [extracellular] + H2O [cytoplasm] => ADP [cytoplasm] + Glycyl-L-glutamine [cytoplasm] + H+ [cytoplasm] + phosphate [cytoplasm]. Glycyl-L-glutamine transport via ABC system, encoded by HMPREF1546_RS13230 or HMPREF1546_RS15120 or HMPREF1546_RS11030 or HMPREF1546_RS15130 or HMPREF1546_RS13225 or HMPREF1546_RS15125 or HMPREF1546_RS13210 or HMPREF1546_RS12725 or HMPREF1546_RS16300 or HMPREF1546_RS15275 or HMPREF1546_RS11050 or HMPREF1546_RS05330 or HMPREF1546_RS08050 or HMPREF1546_RS15140.
- ATP [cytoplasm] + Glycyl-L-glutamate [extracellular] + H2O [cytoplasm] => ADP [cytoplasm] + Glycyl-L-glutamate [cytoplasm] + H+ [cytoplasm] + phosphate [cytoplasm]. Glycyl-L-glutamate transport via ABC system, encoded by HMPREF1546_RS13230 or HMPREF1546_RS11030 or HMPREF1546_RS15120 or HMPREF1546_RS15130 or HMPREF1546_RS15125 or HMPREF1546_RS13225 or HMPREF1546_RS11050 or HMPREF1546_RS16300 or HMPREF1546_RS15275 or HMPREF1546_RS13210 or HMPREF1546_RS12725 or HMPREF1546_RS15140 or HMPREF1546_RS05330 or HMPREF1546_RS08050.
- Glycylleucine [extracellular] + H+ [extracellular] => Glycylleucine [cytoplasm] + H+ [cytoplasm]. Transport of Glycylleucine by the Apical Pept1 Amino Acid Transporters, encoded by HMPREF1546_RS13230 or HMPREF1546_RS11030 or HMPREF1546_RS15120 or HMPREF1546_RS15130 or HMPREF1546_RS13225 or HMPREF1546_RS15125 or HMPREF1546_RS13210 or HMPREF1546_RS12725 or HMPREF1546_RS11050 or HMPREF1546_RS16300 or HMPREF1546_RS15275 or HMPREF1546_RS05330 or HMPREF1546_RS08050 or HMPREF1546_RS15140.
- ATP [cytoplasm] + Glycyl-L-methionine [extracellular] + H2O [cytoplasm] => ADP [cytoplasm] + Glycyl-L-methionine [cytoplasm] + H+ [cytoplasm] + phosphate [cytoplasm]. Glycyl-L-methionine transport via ABC system, encoded by HMPREF1546_RS13230 or HMPREF1546_RS15120 or HMPREF1546_RS11030 or HMPREF1546_RS15130 or HMPREF1546_RS13225 or HMPREF1546_RS15125 or HMPREF1546_RS12725 or HMPREF1546_RS13210 or HMPREF1546_RS16300 or HMPREF1546_RS15275 or HMPREF1546_RS11050 or HMPREF1546_RS15140 or HMPREF1546_RS05330 or HMPREF1546_RS08050.
- ATP [cytoplasm] + Glycylphenylalanine [extracellular] + H2O [cytoplasm] => ADP [cytoplasm] + Glycylphenylalanine [cytoplasm] + H+ [cytoplasm] + phosphate [cytoplasm]. Glycyl-L-phenylalanine transport via ABC system, encoded by HMPREF1546_RS13230 or HMPREF1546_RS11030 or HMPREF1546_RS15120 or HMPREF1546_RS15130 or HMPREF1546_RS13225 or HMPREF1546_RS15125 or HMPREF1546_RS12725 or HMPREF1546_RS13210 or HMPREF1546_RS11050 or HMPREF1546_RS16300 or HMPREF1546_RS15275 or HMPREF1546_RS15140 or HMPREF1546_RS08050 or HMPREF1546_RS05330.
- ATP [cytoplasm] + Glycylproline [extracellular] + H2O [cytoplasm] => ADP [cytoplasm] + Glycylproline [cytoplasm] + H+ [cytoplasm] + phosphate [cytoplasm]. Glycyl-L-proline transport via ABC system, encoded by HMPREF1546_RS13230 or HMPREF1546_RS15120 or HMPREF1546_RS11030 or HMPREF1546_RS15130 or HMPREF1546_RS15125 or HMPREF1546_RS13225 or HMPREF1546_RS12725 or HMPREF1546_RS13210 or HMPREF1546_RS11050 or HMPREF1546_RS16300 or HMPREF1546_RS15275 or HMPREF1546_RS08050 or HMPREF1546_RS05330 or HMPREF1546_RS15140.
- ATP [cytoplasm] + Glycyl-L-tyrosine [extracellular] + H2O [cytoplasm] => ADP [cytoplasm] + Glycyl-L-tyrosine [cytoplasm] + H+ [cytoplasm] + phosphate [cytoplasm]. Glycyl-L-tyrosine transport via ABC system, encoded by HMPREF1546_RS11030 or HMPREF1546_RS15120 or HMPREF1546_RS13230 or HMPREF1546_RS15130 or HMPREF1546_RS13225 or HMPREF1546_RS15125 or HMPREF1546_RS11050 or HMPREF1546_RS16300 or HMPREF1546_RS15275 or HMPREF1546_RS13210 or HMPREF1546_RS12725 or HMPREF1546_RS15140 or HMPREF1546_RS08050 or HMPREF1546_RS05330.
- Glycine [extracellular] + Sodium [extracellular] <=> Glycine [cytoplasm] + Sodium [cytoplasm]. glycine reversible transport via sodium symport, encoded by HMPREF1546_RS10485.
- H2O [extracellular] <=> H2O [cytoplasm]. H2O Transport via Diffusion, no gene assigned.
- ATP [cytoplasm] + H2O [cytoplasm] + Protoheme [extracellular] => ADP [cytoplasm] + H+ [cytoplasm] + Protoheme [cytoplasm] + phosphate [cytoplasm]. Heme transport via ABC system (EC 3.6.3.41), no gene assigned.
- ATP [cytoplasm] + H2O [cytoplasm] + Hg2+ [cytoplasm] => ADP [cytoplasm] + H+ [cytoplasm] + Hg2+ [extracellular] + phosphate [cytoplasm]. Mercury (Hg+2) ABC transporter, encoded by HMPREF1546_RS16740 or HMPREF1546_RS10965 or HMPREF1546_RS09440 or HMPREF1546_RS15090 or HMPREF1546_RS15085 or HMPREF1546_RS11355 or HMPREF1546_RS08860.
- ATP [cytoplasm] + H2O [cytoplasm] + L-isoleucine [extracellular] => ADP [cytoplasm] + H+ [cytoplasm] + L-isoleucine [cytoplasm] + phosphate [cytoplasm]. L-isoleucine transport via ABC system, encoded by HMPREF1546_RS12840 or HMPREF1546_RS01400 or HMPREF1546_RS13105 or HMPREF1546_RS13125 or HMPREF1546_RS01410 or HMPREF1546_RS12830 or HMPREF1546_RS13115 or HMPREF1546_RS13110 or HMPREF1546_RS01405 or HMPREF1546_RS12835 or HMPREF1546_RS12825 or HMPREF1546_RS13120 or HMPREF1546_RS01415.
- H+ [extracellular] + L-isoleucine [extracellular] <=> H+ [cytoplasm] + L-isoleucine [cytoplasm]. L-isoleucine reversible transport via proton symport, encoded by HMPREF1546_RS14945.
- ATP [cytoplasm] + H2O [cytoplasm] + L-leucine [extracellular] => ADP [cytoplasm] + H+ [cytoplasm] + L-leucine [cytoplasm] + phosphate [cytoplasm]. L-leucine transport via ABC system, encoded by HMPREF1546_RS13105 or HMPREF1546_RS01400 or HMPREF1546_RS12840 or HMPREF1546_RS13125 or HMPREF1546_RS13115 or HMPREF1546_RS12830 or HMPREF1546_RS01410 or HMPREF1546_RS12835 or HMPREF1546_RS13110 or HMPREF1546_RS01405 or HMPREF1546_RS01415 or HMPREF1546_RS12825 or HMPREF1546_RS13120 or HMPREF1546_RS01420.
- H+ [extracellular] + L-leucine [extracellular] <=> H+ [cytoplasm] + L-leucine [cytoplasm]. L-leucine reversible transport via proton symport, encoded by HMPREF1546_RS14945.
- H+ [extracellular] + L-lysine [cytoplasm] <=> H+ [cytoplasm] + L-lysine [extracellular]. L-lysine transport out via proton antiport reversible, encoded by HMPREF1546_RS14370.
- ATP [cytoplasm] + H2O [cytoplasm] + Maltohexaose [extracellular] => ADP [cytoplasm] + H+ [cytoplasm] + Maltohexaose [cytoplasm] + phosphate [cytoplasm]. maltohexaose transport via ABC system, encoded by HMPREF1546_RS11685 or HMPREF1546_RS11680.
- ATP [cytoplasm] + H2O [cytoplasm] + maltotriose [extracellular] => ADP [cytoplasm] + H+ [cytoplasm] + maltotriose [cytoplasm] + phosphate [cytoplasm]. Maltotriose transport via ABC system (EC 3.6.3), encoded by unknown gene and HMPREF1546_RS11680 and unknown gene and HMPREF1546_RS11685.
- ATP [cytoplasm] + H2O [cytoplasm] + Maltose [extracellular] => ADP [cytoplasm] + H+ [cytoplasm] + Maltose [cytoplasm] + phosphate [cytoplasm]. maltose transport via ABC system (EC 3.6.3.19), encoded by HMPREF1546_RS11695 or (HMPREF1546_RS11685 and unknown gene and HMPREF1546_RS11680).
- ATP [cytoplasm] + H2O [cytoplasm] + L-methionyl-L-alanine [extracellular] => ADP [cytoplasm] + H+ [cytoplasm] + L-methionyl-L-alanine [cytoplasm] + phosphate [cytoplasm]. L-methionyl-L-alanine transport via ABC system, encoded by HMPREF1546_RS11030 or HMPREF1546_RS15120 or HMPREF1546_RS13230 or HMPREF1546_RS15130 or HMPREF1546_RS15125 or HMPREF1546_RS13225 or HMPREF1546_RS13210 or HMPREF1546_RS12725 or HMPREF1546_RS11050 or HMPREF1546_RS15275 or HMPREF1546_RS16300 or HMPREF1546_RS05330 or HMPREF1546_RS08050 or HMPREF1546_RS15140.
- ATP [cytoplasm] + H2O [cytoplasm] + D-Methionine [extracellular] => ADP [cytoplasm] + H+ [cytoplasm] + D-Methionine [cytoplasm] + phosphate [cytoplasm]. D-methionine transport via ABC system, encoded by HMPREF1546_RS16020 and HMPREF1546_RS16025 and unknown gene.
- ATP [cytoplasm] + H2O [cytoplasm] + L-Methionine Sulfoxide [extracellular] => ADP [cytoplasm] + H+ [cytoplasm] + L-Methionine Sulfoxide [cytoplasm] + phosphate [cytoplasm]. L-methionine S-oxide transport via ABC system, encoded by HMPREF1546_RS16020 and unknown gene and HMPREF1546_RS16025.
- ATP [cytoplasm] + H2O [cytoplasm] + L-methionine-R-sulfoxide [extracellular] => ADP [cytoplasm] + H+ [cytoplasm] + L-methionine-R-sulfoxide [cytoplasm] + phosphate [cytoplasm]. L-methionine R-oxide transport via ABC system, encoded by HMPREF1546_RS16020 and HMPREF1546_RS16025 and unknown gene.
- ATP [cytoplasm] + H2O [cytoplasm] + L-methionine [extracellular] => ADP [cytoplasm] + H+ [cytoplasm] + L-methionine [cytoplasm] + phosphate [cytoplasm]. L-methionine transport via ABC system, encoded by unknown gene and HMPREF1546_RS16025 and HMPREF1546_RS16020.
- Menaquinone 7 [extracellular] => Menaquinone 7 [cytoplasm]. Menaquinone secretion (menaquinone 7), no gene assigned.
- H+ [extracellular] + Mn2+ [extracellular] => H+ [cytoplasm] + Mn2+ [cytoplasm]. manganese transport in via proton symport, no gene assigned.
- H+ [cytoplasm] + Nicotinate [cytoplasm] <=> H+ [extracellular] + Nicotinate [extracellular]. Nicotinic acid transport by proton symport reversible, no gene assigned.
- H+ [extracellular] + Sodium [cytoplasm] <=> H+ [cytoplasm] + Sodium [extracellular]. Sodium Proton Antiporter (H:Na Is 1:1), encoded by HMPREF1546_RS10760 or (HMPREF1546_RS10760 and HMPREF1546_RS05665).
- Ammonium [extracellular] <=> Ammonium [cytoplasm]. Transport of Ammonium ion (EC 3.2.1.18), no gene assigned.
- ATP [cytoplasm] + H2O [cytoplasm] + Nitrate [extracellular] => ADP [cytoplasm] + H+ [cytoplasm] + Nitrate [cytoplasm] + phosphate [cytoplasm]. nitrate transport via ABC system, encoded by HMPREF1546_RS12555.
- O2 [extracellular] => O2 [cytoplasm]. O2 transport in via diffusion, no gene assigned.
- octadecanoate (n-C18:0) [extracellular] <=> octadecanoate (n-C18:0) [cytoplasm]. Fatty Acid Transport via Diffusion, no gene assigned.
- octadecenoate (n-C18:1) [extracellular] <=> octadecenoate (n-C18:1) [cytoplasm]. Fatty Acid Transport via Diffusion, no gene assigned.
- ATP [cytoplasm] + H2O [cytoplasm] + Lead [cytoplasm] => ADP [cytoplasm] + H+ [cytoplasm] + Lead [extracellular] + phosphate [cytoplasm]. Lead (Pb+2) ABC transporter, encoded by HMPREF1546_RS09440 or HMPREF1546_RS15090 or HMPREF1546_RS16740 or HMPREF1546_RS10965 or HMPREF1546_RS08860 or HMPREF1546_RS15085 or HMPREF1546_RS11355.
- H+ [extracellular] + L-phenylalanine [extracellular] <=> H+ [cytoplasm] + L-phenylalanine [cytoplasm]. L-phenylalanine reversible transport via proton symport, no gene assigned.
- ATP [cytoplasm] + H2O [cytoplasm] + phosphate [extracellular] => ADP [cytoplasm] + H+ [cytoplasm] + 2 phosphate [cytoplasm]. phosphate transport via ABC system (EC 3.6.3.27), encoded by HMPREF1546_RS05185 and HMPREF1546_RS05190 and HMPREF1546_RS05180 and HMPREF1546_RS05195.
- 3 Sodium [extracellular] + phosphate [extracellular] => 3 Sodium [cytoplasm] + phosphate [cytoplasm]. PIt7ir, encoded by HMPREF1546_RS11810.
- ATP [cytoplasm] + H2O [cytoplasm] + (R)-Pantothenate [extracellular] => ADP [cytoplasm] + H+ [cytoplasm] + phosphate [cytoplasm] + (R)-Pantothenate [cytoplasm]. Pantothenate transport via ECF transporter, no gene assigned.
- ATP [cytoplasm] + H2O [cytoplasm] + L-proline [extracellular] => ADP [cytoplasm] + H+ [cytoplasm] + phosphate [cytoplasm] + L-proline [cytoplasm]. L-proline transport via ABC system, encoded by HMPREF1546_RS01705 or HMPREF1546_RS05695 or HMPREF1546_RS07015 or HMPREF1546_RS05705 or HMPREF1546_RS01715 or HMPREF1546_RS01710.
- ATP [cytoplasm] + H2O [cytoplasm] + Putrescine [extracellular] => ADP [cytoplasm] + H+ [cytoplasm] + phosphate [cytoplasm] + Putrescine [cytoplasm]. Putrescine-ABC transport (EC 3.6.3.31), encoded by unknown gene and (HMPREF1546_RS12975 or HMPREF1546_RS17760) and HMPREF1546_RS17775 and unknown gene and HMPREF1546_RS17765 and HMPREF1546_RS17770 and HMPREF1546_RS10455.
- Pyridoxal [extracellular] <=> Pyridoxal [cytoplasm]. Transport of Pyridoxal, no gene assigned.
- H+ [extracellular] + Riboflavin [extracellular] <=> H+ [cytoplasm] + Riboflavin [cytoplasm]. riboflavin transport in via proton symport reversible, encoded by HMPREF1546_RS13465.
- H+ [extracellular] + L-serine [extracellular] <=> H+ [cytoplasm] + L-serine [cytoplasm]. L-serine reversible transport via proton symport, no gene assigned.
- ATP [cytoplasm] + H2O [cytoplasm] + Siroheme [extracellular] => ADP [cytoplasm] + H+ [cytoplasm] + phosphate [cytoplasm] + Siroheme [cytoplasm]. Siroheme transport via ABC system, no gene assigned.
- H+ [extracellular] + sulfate [extracellular] <=> H+ [cytoplasm] + sulfate [cytoplasm]. sulfate transport in via proton symport, no gene assigned.
- ATP [cytoplasm] + H2O [cytoplasm] + Spermidine [extracellular] => ADP [cytoplasm] + H+ [cytoplasm] + phosphate [cytoplasm] + Spermidine [cytoplasm]. spermidine transport via ABC system (EC 3.6.3.31), encoded by HMPREF1546_RS17765 and HMPREF1546_RS17770 and HMPREF1546_RS10455 and (HMPREF1546_RS12975 or HMPREF1546_RS17760) and unknown gene and HMPREF1546_RS17775 and unknown gene.
- H+ [extracellular] + Succinate [extracellular] <=> H+ [cytoplasm] + Succinate [cytoplasm]. succinate transport via proton symport, no gene assigned.
- ATP [cytoplasm] + H2O [cytoplasm] + Taurine [extracellular] => ADP [cytoplasm] + H+ [cytoplasm] + phosphate [cytoplasm] + Taurine [cytoplasm]. taurine transport via ABC system (EC 3.6.3.36), encoded by HMPREF1546_RS12555.
- H+ [cytoplasm] + Thiamin [extracellular] <=> H+ [extracellular] + Thiamin [cytoplasm]. Thiamine Transport in via Proton Antiport, encoded by HMPREF1546_RS05060.
- H+ [extracellular] + L-tryptophan [extracellular] <=> H+ [cytoplasm] + L-tryptophan [cytoplasm]. L-tryptophan reversible transport via proton symport, no gene assigned.
- H+ [extracellular] + L-tyrosine [extracellular] <=> H+ [cytoplasm] + L-tyrosine [cytoplasm]. L-tyrosine reversible transport via proton symport, no gene assigned.
- H+ [extracellular] + uracil [extracellular] => H+ [cytoplasm] + uracil [cytoplasm]. uracil transport in via proton symport, encoded by HMPREF1546_RS05060.
- ATP [cytoplasm] + H2O [cytoplasm] + L-valine [extracellular] => ADP [cytoplasm] + H+ [cytoplasm] + phosphate [cytoplasm] + L-valine [cytoplasm]. L-valine transport via ABC system, encoded by HMPREF1546_RS01400 or HMPREF1546_RS13105 or HMPREF1546_RS12840 or HMPREF1546_RS13125 or HMPREF1546_RS12830 or HMPREF1546_RS01410 or HMPREF1546_RS13115 or HMPREF1546_RS01405 or HMPREF1546_RS13110 or HMPREF1546_RS12835 or HMPREF1546_RS12825 or HMPREF1546_RS13120 or HMPREF1546_RS01415.
- H+ [extracellular] + L-valine [extracellular] <=> H+ [cytoplasm] + L-valine [cytoplasm]. L-valine reversible transport via proton symport, encoded by HMPREF1546_RS14945.
- H+ [extracellular] + Xanthine [extracellular] => H+ [cytoplasm] + Xanthine [cytoplasm]. xanthine transport in via proton symport, encoded by HMPREF1546_RS11780.
- ATP [cytoplasm] + H2O [cytoplasm] + Zinc [extracellular] => ADP [cytoplasm] + H+ [cytoplasm] + phosphate [cytoplasm] + Zinc [cytoplasm]. zinc transport via ABC system (EC 3.6.3.5), encoded by HMPREF1546_RS16080 and HMPREF1546_RS02340 and HMPREF1546_RS02335.
- L-glutamate [extracellular] + Sodium [extracellular] => L-glutamate [cytoplasm] + Sodium [cytoplasm]. Major Facilitator (Mfs) Tcdb:2.A.18.6.3, encoded by HMPREF1546_RS05970 or HMPREF1546_RS17280 or HMPREF1546_RS02985.
- L-arginine [extracellular] + Ornithine [cytoplasm] <=> L-arginine [cytoplasm] + Ornithine [extracellular]. Y+Lat2 Utilized Transport, encoded by HMPREF1546_RS13090.
- Chloride [extracellular] <=> Chloride [cytoplasm]. Major Facilitator(MFS) TCDB:2.A.1.14.6, encoded by HMPREF1546_RS05660.
- ATP [cytoplasm] + Cu2+ [extracellular] + H2O [cytoplasm] => ADP [cytoplasm] + Cu2+ [cytoplasm] + H+ [cytoplasm] + phosphate [cytoplasm]. Copper transport via ABC system (EC 3.6.3.4), encoded by HMPREF1546_RS16740 or HMPREF1546_RS10965 or HMPREF1546_RS09440 or HMPREF1546_RS15090 or HMPREF1546_RS15085 or HMPREF1546_RS11355 or HMPREF1546_RS08860.
- ATP [cytoplasm] + Cu2+ [cytoplasm] + H2O [cytoplasm] => ADP [cytoplasm] + Cu2+ [extracellular] + H+ [cytoplasm] + phosphate [cytoplasm]. Copper export via ATPase (EC 3.6.3, 3.6.3.4), encoded by HMPREF1546_RS09440 or HMPREF1546_RS15090 or HMPREF1546_RS16740 or HMPREF1546_RS10965 or HMPREF1546_RS08860 or HMPREF1546_RS15085 or HMPREF1546_RS11355.
- ATP [cytoplasm] + H2O [cytoplasm] + potassium [extracellular] => ADP [cytoplasm] + H+ [extracellular] + potassium [cytoplasm] + phosphate [cytoplasm]. H+/K+ Gastric/Non-Gastric P-ATPase And ABC ATPase (EC 3.6.3.10, 3.6.3.12), encoded by HMPREF1546_RS01690 or HMPREF1546_RS01695 or HMPREF1546_RS01685.
- potassium [extracellular] <=> potassium [cytoplasm]. potassium transport via uniport reversible (facilitated diffusion), no gene assigned.
- H+ [extracellular] + potassium [cytoplasm] => H+ [cytoplasm] + potassium [extracellular]. potassium proton antiporter irreversible, encoded by HMPREF1546_RS01670 or HMPREF1546_RS01940 or HMPREF1546_RS14870 or HMPREF1546_RS14865 or HMPREF1546_RS01665 or HMPREF1546_RS01935.
- ATP [cytoplasm] + H2O [cytoplasm] + magnesium [extracellular] => ADP [cytoplasm] + H+ [cytoplasm] + magnesium [cytoplasm] + phosphate [cytoplasm]. magnesium transport via ABC system (EC 3.6.3.2), no gene assigned.
- magnesium [cytoplasm] <=> magnesium [extracellular]. magnesium transport in/out via permease (no H+), encoded by HMPREF1546_RS13445.
- ATP [cytoplasm] + H2O [cytoplasm] + D-ribose [cytoplasm] => ADP [cytoplasm] + H+ [cytoplasm] + phosphate [cytoplasm] + D-ribose [extracellular]. D-ribose transport out via ABC system, encoded by (HMPREF1546_RS16495 or HMPREF1546_RS16440 or HMPREF1546_RS05155 or HMPREF1546_RS05160 or HMPREF1546_RS14355 or HMPREF1546_RS03895) and unknown genes and (HMPREF1546_RS16490 or HMPREF1546_RS04000 or HMPREF1546_RS14360 or HMPREF1546_RS03890 or HMPREF1546_RS16445).
- ATP [cytoplasm] + H2O [cytoplasm] + D-ribose [extracellular] => ADP [cytoplasm] + H+ [cytoplasm] + phosphate [cytoplasm] + D-ribose [cytoplasm]. D-ribose transport via ABC system (EC 3.6.3.17), encoded by unknown gene and (HMPREF1546_RS14360 or HMPREF1546_RS03890 or HMPREF1546_RS16445 or HMPREF1546_RS16490 or HMPREF1546_RS04000) and unknown gene and (HMPREF1546_RS16495 or HMPREF1546_RS16440 or HMPREF1546_RS05155 or HMPREF1546_RS05160 or HMPREF1546_RS14355 or HMPREF1546_RS03895).

Genes: HMPREF1546_RS15120, HMPREF1546_RS11030, HMPREF1546_RS13230, HMPREF1546_RS15130, HMPREF1546_RS13225, HMPREF1546_RS15125, HMPREF1546_RS12725, HMPREF1546_RS13210, HMPREF1546_RS16300, HMPREF1546_RS15275, HMPREF1546_RS11050, HMPREF1546_RS15140, HMPREF1546_RS05330, HMPREF1546_RS08050, HMPREF1546_RS02795, HMPREF1546_RS05060, HMPREF1546_RS11695, HMPREF1546_RS05700, HMPREF1546_RS06970, HMPREF1546_RS01140, HMPREF1546_RS06420, HMPREF1546_RS15090, HMPREF1546_RS09440, HMPREF1546_RS10965, HMPREF1546_RS16740, HMPREF1546_RS08860, HMPREF1546_RS11355, HMPREF1546_RS15085, HMPREF1546_RS13445, HMPREF1546_RS16160, HMPREF1546_RS01220, HMPREF1546_RS01225, HMPREF1546_RS14900, HMPREF1546_RS08685, HMPREF1546_RS14355, HMPREF1546_RS05160, HMPREF1546_RS05155, HMPREF1546_RS16440, HMPREF1546_RS16495, HMPREF1546_RS03895, HMPREF1546_RS04000, HMPREF1546_RS16490, HMPREF1546_RS16445, HMPREF1546_RS03890, HMPREF1546_RS14360, HMPREF1546_RS01600, HMPREF1546_RS09340, HMPREF1546_RS14155, HMPREF1546_RS10030, HMPREF1546_RS07000, HMPREF1546_RS11230, HMPREF1546_RS05970, HMPREF1546_RS01705, HMPREF1546_RS05695, HMPREF1546_RS07015, HMPREF1546_RS01710, HMPREF1546_RS05705, HMPREF1546_RS01715, HMPREF1546_RS10485, HMPREF1546_RS01690, HMPREF1546_RS01695, HMPREF1546_RS01685, HMPREF1546_RS12840, HMPREF1546_RS01400, HMPREF1546_RS13105, HMPREF1546_RS13125, HMPREF1546_RS01410, HMPREF1546_RS12830, HMPREF1546_RS13115, HMPREF1546_RS13110, HMPREF1546_RS01405, HMPREF1546_RS12835, HMPREF1546_RS12825, HMPREF1546_RS13120, HMPREF1546_RS01415, HMPREF1546_RS14945, HMPREF1546_RS01670, HMPREF1546_RS01940, HMPREF1546_RS14870, HMPREF1546_RS14865, HMPREF1546_RS01665, HMPREF1546_RS01935, HMPREF1546_RS01420, HMPREF1546_RS14370, HMPREF1546_RS11685, HMPREF1546_RS11680, HMPREF1546_RS16020, HMPREF1546_RS16025, HMPREF1546_RS10760, HMPREF1546_RS05665, HMPREF1546_RS12555, HMPREF1546_RS05185, HMPREF1546_RS05190, HMPREF1546_RS05180, HMPREF1546_RS05195, HMPREF1546_RS11810, HMPREF1546_RS12975, HMPREF1546_RS17760, HMPREF1546_RS17775, HMPREF1546_RS17765, HMPREF1546_RS17770, HMPREF1546_RS10455, HMPREF1546_RS13465, HMPREF1546_RS11780, HMPREF1546_RS16080, HMPREF1546_RS02340, HMPREF1546_RS02335, HMPREF1546_RS17280, HMPREF1546_RS02985, HMPREF1546_RS13090, HMPREF1546_RS05660